Lactobacillus delbrueckii ZN7a-9 (Tjmoutinho/Lactobacillus): Pyruvate metabolism
Organism: Lactobacillus delbrueckii
7 reactions and 10 genes.
The model file names no subsystems; reactions are grouped by the subsystem or pathway that their identifiers have in BiGG, VMH, KEGG or MetaCyc, so a group may be only a fragment of its pathway.

reaction | equation | compartment | EC | gene rule | PMID
(R)-Lactate:ferricytochrome-c 2-oxidoreductase | 2 Cytochrome c3+ + D-Lactate ⇌ Pyruvate + 2 H+ + 2 Cytochrome c2+ | cytosol | 1.1.2.4 | 1217420_._3_._peg_._1187 or 1217420_._3_._peg_._1258 or 1217420_._3_._peg_._204 or 1217420_._3_._peg_._905 | -
ATP:pyruvate,water phosphotransferase | H2O + ATP + Pyruvate → Phosphate + AMP + Phosphoenolpyruvate + 3 H+ | cytosol | 2.7.9.2 | 1217420_._3_._peg_._868 | -
phosphate:oxaloacetate carboxy-lyase (adding phosphate;phosphoenolpyruvate-forming) | Phosphate + Oxaloacetate + H+ ⇌ H2O + CO2 + Phosphoenolpyruvate | cytosol | 4.1.1.31 | 1217420_._3_._peg_._537 | -
(R)-Lactate:NAD+ oxidoreductase | NAD + D-Lactate ⇌ NADH + Pyruvate + H+ | cytosol | 1.1.1.28 | (1217420_._3_._peg_._1187 or 1217420_._3_._peg_._1258 or 1217420_._3_._peg_._204 or 1217420_._3_._peg_._905) or (1217420_._3_._peg_._1187 or 1217420_._3_._peg_._1258 or 1217420_._3_._peg_._204 or 1217420_._3_._peg_._905) | -
(S)-Lactate:ferricytochrome-c 2-oxidoreductase | 2 Cytochrome c3+ + L-Lactate ⇌ Pyruvate + 2 H+ + 2 Cytochrome c2+ | cytosol | 1.1.2.3 | 1217420_._3_._peg_._1277 or 1217420_._3_._peg_._367 | -
oxaloacetate carboxy-lyase (pyruvate-forming) | Oxaloacetate + H+ → CO2 + Pyruvate | cytosol | 1.1.1.38, 1.1.1.40, 4.1.1.112 | 1217420_._3_._peg_._777 | -
diphosphate:acetate phosphotransferase | PPi + Acetate ⇌ Phosphate + Acetylphosphate | cytosol | 2.7.2.12 | 1217420_._3_._peg_._860 | -

Genes: 1217420_._3_._peg_._1187, 1217420_._3_._peg_._1258, 1217420_._3_._peg_._204, 1217420_._3_._peg_._905, 1217420_._3_._peg_._868, 1217420_._3_._peg_._537, 1217420_._3_._peg_._777, 1217420_._3_._peg_._1277, 1217420_._3_._peg_._367, 1217420_._3_._peg_._860